Pathway: Nitrogen metabolism - Pseudomonas syringae pv. tagetis
KEGG pathway psyi00910
Organism: Pseudomonas syringae pv. tagetis (Prokaryotes > Bacteria > other Gammaproteobacteria > Pseudomonas)
Projected from a reference pathway through KEGG orthologs, so not all of it need apply to this organism.
Class: Metabolism > Energy metabolism

The biological process of the nitrogen cycle is a complex interplay among different microorganisms catalyzing different reactions, where nitrogen is found in various oxidation states ranging from +5 in nitrate to -3 in ammonia. The core nitrogen cycle involves four reduction pathways and two oxidation pathways. Nitrogen fixation is the process of reducing atmospheric molecular nitrogen to ammonia, a biologically useful reduced form incorporated into amino acids and other vital compounds. The ability of fixing atmospheric nitrogen by the nitrogenase enzyme complex is present in restricted prokaryotes (diazotrophs). The other reduction pathways are assimilatory nitrate reduction and dissimilatory nitrate reduction both for conversion to ammonia, and denitrification. Denitrification is a respiration in which nitrate or nitrite is reduced as a terminal electron acceptor under low oxygen or anoxic conditions, producing gaseous nitrogen compounds (N2, NO and N2O) to the atmosphere. The two oxidation pathways are nitrification and anaerobic ammonium oxidation (anammox). Nitrification is the oxidation of ammonia (NH3) with oxygen into nitrite followed by the oxidation of nitrite into nitrate. The first step is performed by ammonia-oxidizing microorganisms (e.g., Nitrosomonas and Nitrosococcus) and the second step by nitrite-oxidizing microorganisms (e.g., Nitrobacter). Anammox is a biochemical process of oxidizing ammonium (NH4+) into dinitrogen gas (N2) using nitrite as an electron acceptor. It occurs in the anammoxosome, a membrane bound compartment inside the cytoplasm, of anammox bacteria (e.g., Planctomycetes).

Assimilatory nitrate reduction, nitrate => ammonia (module M00531, partly present)
1. Nitrate <=> Nitrite. Nitrite + Acceptor + H2O <=> Nitrate + Reduced acceptor (R00798, EC 1.7.99.-). Catalysed by assimilatory nitrate reductase catalytic subunit: MME58_10760.
2. Nitrite => Ammonia. Ammonia + 3 NAD+ + 2 H2O <=> Nitrite + 3 NADH + 3 H+ (R00787, EC 1.7.1.15). Catalysed by nitrite reductase (NADH) large subunit: nirB (MME58_15880); nitrite reductase (NADH) small subunit: nirD (MME58_15885).

Further reactions
Ammonia => L-Glutamine. ATP + L-Glutamate + Ammonia <=> ADP + Orthophosphate + L-Glutamine (R00253, EC 6.3.1.2). Catalysed by glutamine synthetase: glnT (MME58_11910), MME58_17885, glnA (MME58_24640), MME58_24885, MME58_24890.
L-Glutamate <=> Ammonia. L-Glutamate + NAD+ + H2O <=> 2-Oxoglutarate + Ammonia + NADH + H+ (R00243, EC 1.4.1.2). Catalysed by glutamate dehydrogenase: MME58_08385.
L-Glutamate <=> Ammonia. L-Glutamate + NADP+ + H2O <=> 2-Oxoglutarate + Ammonia + NADPH + H+ (R00248, EC 1.4.1.13). Catalysed by glutamate synthase (NADPH) large chain: gltB (MME58_01680); glutamate synthase (NADPH) small chain: MME58_01685.
L-Glutamine => L-Glutamate. 2 L-Glutamate + NADP+ <=> L-Glutamine + 2-Oxoglutarate + NADPH + H+ (R00114, EC 1.4.1.13). Catalysed by glutamate synthase (NADPH) large chain: gltB; glutamate synthase (NADPH) small chain: MME58_01685.
CO2 => HCO3-. HCO3- + H+ <=> CO2 + H2O (R10092, EC 4.2.1.1). Catalysed by carbonic anhydrase: MME58_01085, can (MME58_04120), MME58_05735.
HCO3- + Cyanate => Carbamate. Cyanate + H+ + HCO3- <=> CO2 + Carbamate (R03546, EC 4.2.1.104). Catalysed by cyanate lyase: cynS (MME58_17840).
2-Nitropropane => Nitrite. Ethylnitronate + Oxygen + Reduced FMN <=> Acetaldehyde + Nitrite + FMN + H2O (R00025, EC 1.13.12.16). Catalysed by nitronate monooxygenase: MME58_14390, MME58_15630.
Formamide => Ammonia + Formate. Formamide + H2O <=> Formate + Ammonia (R00524, EC 3.5.1.49). Catalysed by formamidase: MME58_05815.
Nitrile => Ammonia. Nitrile + 2 H2O <=> Carboxylate + Ammonia (R00540, EC 3.5.5.1). Catalysed by nitrilase: MME58_26440.

Other genes on the map
MME58_10775: NarK/NasA family nitrate transporter [K02575]

Compounds on the reference map, across all species
Oxygen; CO2; Ammonia; L-Glutamate; Formate; L-Glutamine; Nitrite; Carbamoyl phosphate; Hydroxylamine; Nitrate; HCO3-; Formamide; Nitric oxide; Nitrogen; Nitrile; Nitrous oxide; Cyanate; Carbamate; Hydrazine; Nitroalkane

Related pathways
Arginine biosynthesis; Alanine, aspartate and glutamate metabolism; Cyanoamino acid metabolism; Glyoxylate and dicarboxylate metabolism; Methane metabolism; Other carbon fixation pathways
